Flavonoid, isoflavonoid, and polyphenol metabolism in Acinetobacter radioresistens TG02010
Subsystem of AGORA2 Acinetobacter radioresistens TG02010, a genome-scale metabolic model of Acinetobacter radioresistens TG02010, version 2.01. It holds 22 reactions and 23 genes.

1. S-Adenosyl-L-methionine:zymosterol C-methyltransferase (AMZMT)
   S-Adenosyl-L-methionine + zymosterol <=> S-Adenosyl-L-homocysteine + Fecosterol + H+  (cytosol)
   Genes: WP_005023318.1 or B802_RS0103255

2. S-Adenosyl-L-methionine: Cycloartenol Methyltransferase (CARTNLMT)
   S-Adenosyl-L-methionine + Cycloartenol <=> 24-Methylenecycloartanol + S-Adenosyl-L-homocysteine + H+  (cytosol)
   Genes: B802_RS0103255 or WP_005023318.1

3. S-Adenosyl-L-methionine:cytochrome-c-L-lysine N6-methyltransferase (CCLYSMT)
   Protein N6,N6-dimethyl-L-lysine + S-Adenosyl-L-methionine <=> Protein N6,N6,N6-trimethyl-L-lysine + S-Adenosyl-L-homocysteine  (cytosol)
   Genes: B802_RS0110540

4. S-Adenosyl-L-methionine:calmodulin-L-lysine N6-methyltransferase (CLYSMT)
   S-Adenosyl-L-methionine + Calmodulin L-lysine <=> S-Adenosyl-L-homocysteine + Calmodulin N6-methyl-L-lysine + H+  (cytosol)
   Genes: B802_RS0110540

5. S-adenosyl-L-methionine:16-methoxy-2,3-dihydro-3-hydroxytabersonine N-methyltransferase (MDHHTMT)
   16-Methoxy-2,3-dihydro-3-hydroxytabersonine + S-Adenosyl-L-methionine <=> S-Adenosyl-L-homocysteine + Deacetoxyvindoline + H+  (cytosol)
   Genes: B802_RS0104015 or WP_005023504.1

6. malonyl-CoA:4-coumaroyl-CoA malonyltransferase (cyclizing, reducing) (CCOALT)
   4-coumaroyl-CoA(4-) + 4 H+ + 3 Malonyl-CoA + NADPH <=> 3 CO2 + 4 CoA + H2O + Isoliquiritigenin + NADP+  (cytosol)
   Genes: WP_005026186.1

7. Deoxylimonate A-ring-lactonohydrolase (DOLH)
   Deoxylimonate + H2O <=> Deoxylimononic acid D-ring-lactone + H+  (cytosol)
   Genes: B802_RS0101250 or B802_RS0106920 or B802_RS0101385 or WP_017400603.1

8. hydroxycinnamoyl-CoA:anthocyanidin 3,5-diglucoside 5-O-glucoside-6-O-hydroxycinnamoyltransferase (HCCOAHCLT)
   Caffeoyl-CoA + Pelargonidin 3,5-di-beta-D-glucoside <=> CoA + H+ + Pelargonidin 3-glucoside 5-caffeoylglucoside  (cytosol)
   Genes: B802_RS0111295

9. hydroxycinnamoyl-CoA:anthocyanidin 3,5-diglucoside 5-O-glucoside-6-O-hydroxycinnamoyltransferase (HCCOAHCMLT)
   Caffeoyl-CoA + Delphinidin 3,5-diglucoside <=> CoA + Delphinidin 3-glucoside 5-caffoyl-glucoside + H+  (cytosol)
   Genes: B802_RS0111295

10. hydroxycinnamoyl-CoA:anthocyanidin 3,5-diglucoside 5-O-glucoside-6-O-hydroxycinnamoyltransferase (HCCOAHCT)
   4-coumaroyl-CoA(4-) + Pelargonidin 3,5-di-beta-D-glucoside <=> Pelargonidin 3-O-beta-D-glucoside 5-O-(6-coumaroyl-beta-D-glucoside) + CoA  (cytosol)
   Genes: B802_RS0111295

11. hydroxycinnamoyl-CoA:anthocyanidin 3,5-diglucoside 5-O-glucoside-6-O-hydroxycinnamoyltransferase (HCLCOAHCT)
   4-coumaroyl-CoA(4-) + Delphinidin 3,5-diglucoside <=> Delphinidin 3-O-beta-D-glucoside 5-O-(6-coumaroyl-beta-D-glucoside) + CoA  (cytosol)
   Genes: B802_RS0111295

12. hydroxycinnamoyl-CoA:anthocyanidin 3,5-diglucoside 5-O-glucoside-6-O-hydroxycinnamoyltransferase (HCMLCOAHCLT)
   Caffeoyl-CoA + Cyanin <=> Cyanidin 3-glucoside 5-caffeoylglucoside + CoA + H+  (cytosol)
   Genes: B802_RS0111295

13. hydroxycinnamoyl-CoA:anthocyanidin 3,5-diglucoside 5-O-glucoside-6-O-hydroxycinnamoyltransferase (HCMLCOAHCT)
   4-coumaroyl-CoA(4-) + Cyanin <=> Cyanidin 3-O-beta-D-glucoside 5-O-(6-coumaroyl-beta-D-glucoside) + CoA  (cytosol)
   Genes: B802_RS0111295

14. Kievitone-hydrate hydro-lyase (KVTNHHL)
   Kievitone hydrate <=> H2O + Kievitone  (cytosol)
   Genes: B802_RS0112510

15. Malonyl-CoA:anthranilate N-malonyltransferase (MCOAMT)
   anthranilate + Malonyl-CoA <=> CoA + N-Malonylanthranilate  (cytosol)
   Genes: B802_RS0105525 or dapD [WP_005019340.1]

16. 4-Methylcatechol:oxygen 1,2-oxidoreductase(decyclizing) (MCOOR)
   4-Methylcatechol + O2 <=> 3-Methyl-cis,cis-muconate + 2 H+  (cytosol)
   Genes: B802_RS0101015 or WP_017400587.1 or WP_017400630.1 or B802_RS0101765

17. (R)-mandelate:NAD+ 2-oxidoreductase (MNDLTOR)
   NAD+ + (R)-Mandelate <=> Benzoylformate + H+ + NADH  (cytosol)
   Genes: WP_017400707.1 or B802_RS0103100

18. quercetin:oxygen 2,3-oxidoreductase (decyclizing) (QRCTNOR)
   O2 + Quercetin <=> 2-Protocatechoylphloroglucinolcarboxylate + carbon monoxide  (cytosol)
   Genes: WP_017401290.1

19. (R)-(+)-Citronellal:NAD+ Oxidoreductase (RCTRNLOR)
   H2O + NAD+ + (R)-(+)-Citronellal <=> Citronellate + 2 H+ + NADH  (cytosol)
   Genes: B802_RS0103100 or WP_017400707.1

20. (S)-(-)-Citronellal:NAD+ Oxidoreductase (SCTRNLOR)
   H2O + NAD+ + (S)-3,7-Dimethyloct-6-enal <=> Citronellate + 2 H+ + NADH  (cytosol)
   Genes: B802_RS0103100 or WP_017400707.1

21. thiomorpholine-3-carboxylate:NADP+ 5,6-oxidoreductase (TMCOR)
   NADP+ + Thiomorpholine 3-carboxylate <=> 3,4-Dehydrothiomorpholine-3-carboxylate + H+ + NADPH  (cytosol)
   Genes: B802_RS0100495 or WP_017400568.1

22. thiomorpholine-3-carboxylate:NAD+ 5,6-oxidoreductase (TMRPNCOR)
   NAD+ + Thiomorpholine 3-carboxylate <=> 3,4-Dehydrothiomorpholine-3-carboxylate + H+ + NADH  (cytosol)
   Genes: WP_017400568.1 or B802_RS0100495

Genes: WP_005023318.1, B802_RS0103255, B802_RS0110540, WP_005026186.1, B802_RS0101250, B802_RS0106920, B802_RS0101385, WP_017400603.1, B802_RS0111295, B802_RS0112510, B802_RS0105525, dapD, B802_RS0101015, WP_017400587.1, WP_017400630.1, B802_RS0101765, B802_RS0104015, WP_005023504.1, WP_017400707.1, B802_RS0103100, WP_017401290.1, B802_RS0100495, WP_017400568.1